AGORA2 Mycobacterium abscessus 5S 1212: Glycine, serine, alanine, and threonine metabolism
Organism: Mycobacterium abscessus 5S 1212
18 reactions and 28 genes.
Reactions are grouped by the subsystem they have in other AGORA2 strains.

1. Aminoacetone:Oxygen Oxidoreductase (Deaminating) (Flavin-Containing), EC 1.4.3.21, 1.4.3.4, 1.4.3.6
   ammonioacetone + H2O + O2 -> Hydrogen peroxide + methylglyoxal + Ammonium  (cytoplasm)
   Genes: HJ86_RS09485

2. aspartate kinase, irreversible
   L-aspartate + ATP -> 4-Phospho-L-aspartate + ADP  (cytoplasm)
   Genes: 1001733.3.5179.peg

3. aspartate-semialdehyde dehydrogenase, EC 1.2.1.11
   L-Aspartate 4-semialdehyde + NADP+ + phosphate <-> 4-Phospho-L-aspartate + H+ + NADPH  (cytoplasm)
   Genes: 1001733.3.5178_2.peg

4. Choline sulfate sulfohydrolase, EC 3.1.6.6
   Choline sulfate + H2O -> Choline + H+ + sulfate  (cytoplasm)
   Genes: HJ86_RS08335

5. choline dehydrogenase, EC 1.1.1.-, 1.1.1.1
   Choline + NAD+ -> betaine aldehyde + H+ + NADH  (cytoplasm)
   Genes: HJ86_RS00010 or HJ86_RS11630 or HJ86_RS16835

6. homoserine dehydrogenase (NADH), EC 1.1.1.3
   L-homoserine + NAD+ <-> L-Aspartate 4-semialdehyde + H+ + NADH  (cytoplasm)
   Genes: 1001733.3.806.peg

7. homoserine dehydrogenase (NADPH), EC 1.1.1.3
   L-homoserine + NADP+ <-> L-Aspartate 4-semialdehyde + H+ + NADPH  (cytoplasm)
   Genes: 1001733.3.806.peg

8. homoserine kinase, EC 2.7.1.39
   ATP + L-homoserine -> ADP + H+ + O-phosphonato-L-homoserine(2-)  (cytoplasm)
   Genes: 1001733.3.251_6.peg or 1001733.3.808_6.peg

9. Threonine Synthase, EC 4.2.3.1
   H2O + O-phosphonato-L-homoserine(2-) -> phosphate + L-threonine  (cytoplasm)
   Genes: 1001733.3.807.peg

10. L-Threonine Deaminase, EC 4.3.1.19
   L-threonine -> 2-Oxobutanoate + Ammonium  (cytoplasm)
   Genes: 1001733.3.4602_1.peg or 1001733.3.579_1.peg

11. 3-Phospho-D-glycerateNAD+ 2-oxidoreductase, EC 1.1.1.95
   3-Phospho-D-glycerate + NAD+ <-> 3-phosphonatooxypyruvate(3-) + H+ + NADH  (cytoplasm)
   Genes: 1001733.3.2222.peg or 1001733.3.3419.peg or 1001733.3.3458.peg

12. Phosphoserine Transaminase, EC 2.6.1.52
   3-phosphonatooxypyruvate(3-) + L-glutamate -> 2-Oxoglutarate + O-Phospho-L-serine  (cytoplasm)
   Genes: 1001733.3.228_2.peg

13. Phosphoserine Phosphatase (L-Serine), EC 3.1.3.3
   H2O + O-Phospho-L-serine -> phosphate + L-serine  (cytoplasm)
   Genes: 1001733.3.20_4.peg or 1001733.3.2302_4.peg or 1001733.3.3065_4.peg or 1001733.3.5086_4.peg

14. Glycine Hydroxymethyltransferase, Reversible, EC 2.1.2.1
   L-serine + 5,6,7,8-Tetrahydrofolate <-> Glycine + H2O + 5,10-Methylenetetrahydrofolate  (cytoplasm)
   Genes: 1001733.3.616.peg

15. glycine-cleavage complex, EC 1.4.4.2
   Glycine + H+ + Lipoylprotein -> S-Aminomethyldihydrolipoylprotein + CO2  (cytoplasm)
   Genes: HJ86_RS17260

16. glycine cleavage complex, EC 2.1.2.10
   S-Aminomethyldihydrolipoylprotein + 5,6,7,8-Tetrahydrofolate -> Dihydrolipolprotein + 5,10-Methylenetetrahydrofolate + Ammonium  (cytoplasm)
   Genes: HJ86_RS17285 and HJ86_RS19170

17. glycine-cleavage complex, EC 1.8.1.4
   Dihydrolipolprotein + NAD+ -> H+ + Lipoylprotein + NADH  (cytoplasm)
   Genes: HJ86_RS09855 or HJ86_RS12465 or (HJ86_RS17285 and HJ86_RS17260) or (unknown gene and HJ86_RS17285 and unknown gene)

18. sarcosine oxidase, EC 1.5.3.1
   H2O + O2 + Sarcosine -> formaldehyde + Glycine + Hydrogen peroxide  (cytoplasm)
   Genes: unknown gene and HJ86_RS07070

Genes: HJ86_RS09485, 1001733.3.5178_2.peg, 1001733.3.5179.peg, HJ86_RS00010, HJ86_RS11630, HJ86_RS16835, HJ86_RS08335, HJ86_RS17260, HJ86_RS17285, HJ86_RS19170, HJ86_RS09855, HJ86_RS12465, 1001733.3.616.peg, 1001733.3.806.peg, 1001733.3.251_6.peg, 1001733.3.808_6.peg, 1001733.3.2222.peg, 1001733.3.3419.peg, 1001733.3.3458.peg, 1001733.3.228_2.peg, 1001733.3.20_4.peg, 1001733.3.2302_4.peg, 1001733.3.3065_4.peg, 1001733.3.5086_4.peg, HJ86_RS07070, 1001733.3.4602_1.peg, 1001733.3.579_1.peg, 1001733.3.807.peg